Triacylglycerol Degradation TG(18:1(11Z)/18:3(9Z,12Z,15Z)/18:2(9Z,12Z)) (SMP0012976, PW013839)

Organism: Arabidopsis thaliana
Category: Metabolite Pathway / Metabolic

Summary
In higher plants, the primary seed storage reserve is triacylglycerol rather than carbohydrates. Thus, triacylglycerol degradation is an important pathway from which plants obtain energy for growth. First, triacylglycerol lipase, an enzyme localized to the oil body (storage vacuole) membrane, catalyzes the conversion of a triglyceride into a 1,2-diglyceride. Second, the predicted enzyme diglyceride lipase (coloured orange in the image) is theorized to catalyze the conversion of a 1,2-diglyceride iinto a 2-acylglycerol. Third, a 2-acylglycerol is spontaneously converted into a 1-monoglyceride. Fourth, acylhydrolase catalyzes the conversion of a 1-monoglyceride into glycerol. Fifth, glycerol kinase catalyzes the conversion of glycerol into glycerol 3-phosphate. Sixth, glycerol-3-phosphate dehydrogenase (coloured dark green in the image), localized to the mitochondrial inner membrane, catalyzes the conversion of glycerol 3-phosphate into glycerone phosphate.

Proteins
glycerol kinase (NHO1, Q9M8L4); acylhydrolase (DSEL, O49523); glycerol 3-phosphate transporter (?, Z0Z000); glycerol-3-phosphate dehydrogenase (SDP6, Q9SS48); diglyceride lipase (?, Z0Z000); triacylglycerol lipase (SDP1, Q9LZA6)

Metabolites
Adenosine diphosphate; Adenosine triphosphate; Alpha-Linolenic acid; DG(18:1(11Z)/18:3(9Z,12Z,15Z)/0:0); Glycerol; Glycerol 3-phosphate; Glycerone phosphate; Hydrogen Ion; Linoleic acid; MG(0:0/18:3(9Z,12Z,15Z)/0:0); MG(18:3(9Z,12Z,15Z)/0:0/0:0); TG(18:1(11Z)/18:3(9Z,12Z,15Z)/18:2(9Z,12Z)); Water; an electron-transfer quinone; cis-Vaccenic acid; electron-transfer quinol

Reactions and transport
1. Water + TG(18:1(11Z)/18:3(9Z,12Z,15Z)/18:2(9Z,12Z)) => Linoleic acid + Hydrogen Ion + DG(18:1(11Z)/18:3(9Z,12Z,15Z)/0:0); enzyme: triacylglycerol lipase (SDP1); EC 3.1.1.3
2. Water + DG(18:1(11Z)/18:3(9Z,12Z,15Z)/0:0) => MG(0:0/18:3(9Z,12Z,15Z)/0:0) + Hydrogen Ion + cis-Vaccenic acid; enzyme: diglyceride lipase (?); EC 3.1.1.34/3.1.1.79
3. MG(0:0/18:3(9Z,12Z,15Z)/0:0) => MG(18:3(9Z,12Z,15Z)/0:0/0:0); spontaneous
4. Water + MG(18:3(9Z,12Z,15Z)/0:0/0:0) => Glycerol + Alpha-Linolenic acid + Hydrogen Ion; enzyme: acylhydrolase (DSEL); EC 3.1.1.23
5. Glycerol + Adenosine triphosphate <=> Adenosine diphosphate + Hydrogen Ion + Glycerol 3-phosphate; enzyme: glycerol kinase (NHO1); EC 2.7.1.30
6. Transport: Glycerol 3-phosphate [Cytosol] => Glycerol 3-phosphate [Mitochondrial Inner Membrane]; transporter: glycerol 3-phosphate transporter (?)
7. Glycerol 3-phosphate + an electron-transfer quinone => Glycerone phosphate + electron-transfer quinol; enzyme: glycerol-3-phosphate dehydrogenase (SDP6); EC 1.1.5.3

Linked pathways
diacylglycerol and triacylglycerol biosynthesis via TG(18:1(11Z)/18:3(9Z,12Z,15Z)/18:2(9Z,12Z))

References
PMID 22303259, PMID 21477884, PMID 14756771, PMID 12586344, PMID 11130712, PMID 27862469, PMID 11130713